KB1 (AGStecher/OMM12-Resource): coumarins biosynthesis (engineered)
Organism: Enterococcus faecalis
3 reactions and 2 genes.

1. S-Adenosyl-L-methionine:caffeoyl-CoA 3-O-methyltransferase (rxn01426_c0), EC 2.1.1.104
   S-Adenosyl-L-methionine + Caffeoyl-CoA <=> H+ + S-Adenosyl-homocysteine + Feruloyl-CoA  (cytosol)
   Genes: QQR11178_1
   KEGG R01942; MetaNetX MNXR107243

2. S-adenosyl-L-methionine:caffeoyl-CoA 3-O-methyltransferase (rxn04432_c0), EC 2.1.1.104
   S-Adenosyl-L-methionine + 5-Hydroxyferuloyl-CoA <=> 2 H+ + S-Adenosyl-homocysteine + Sinapoyl-CoA  (cytosol)
   Genes: QQR11178_1
   KEGG R06578; MetaNetX MNXR110365

3. Ferulate:CoA ligase (AMP-forming) (rxn01571_c0), EC 6.2.1.34
   ATP + CoA + Ferulate => PPi + H+ + AMP + Feruloyl-CoA  (cytosol)
   Genes: QQR13478_1
   KEGG R02194; MetaNetX MNXR99582